AGORA2 Campylobacter jejuni subsp jejuni 81116: Folate metabolism
Organism: Campylobacter jejuni subsp jejuni 81116
29 reactions and 23 genes.

- chorismate + L-glutamine → 4-amino-4-deoxychorismate + L-glutamate in the cytosol. 4-amino-4-deoxychorismate synthase (EC 2.6.1.85), encoded by 407148.6.816_21.peg or 407148.6.817_22.peg. MetaNetX MNXR30623.
- 4-amino-4-deoxychorismate → 4-Aminobenzoate + H+ + Pyruvate in the cytosol. 4-aminobenzoate synthase (EC 4.1.3.38), encoded by 407148.6.817_22.peg. MetaNetX MNXR467.
- 2-Amino-4-hydroxy-6-hydroxymethyl-7,8-dihydropteridine + 4-Aminobenzoate → Dihydropteroate + H2O in the cytosol. dihydropteroate synthase (EC 2.5.1.15), encoded by (WP_002866458.1 or C8J_RS02850) or WP_002865918.1. MetaNetX MNXR1587.
- ATP + Dihydropteroate + L-glutamate → ADP + 7,8-Dihydrofolate + H+ + phosphate in the cytosol. dihydrofolate synthase (EC 6.3.2.12), encoded by 407148.6.1039_11_19.peg. MetaNetX MNXR32670.
- 7,8-Dihydrofolate + NADP+ ⇌ Folate + NADPH in the cytosol. dihydrofolate reductase (EC 1.5.1.3), encoded by C8J_RS02850. MetaNetX MNXR2269.
- 7,8-Dihydrofolate + H+ + NADPH ⇌ NADP+ + 5,6,7,8-Tetrahydrofolate in the cytosol. Dihydrofolate Reductase (EC 1.5.1.3), encoded by 407148.6.556_16.peg. Rhea 15012; KEGG R00939; MetaNetX MNXR97401.
- 5-formyltetrahydrofolate(2-) + L-glutamate ⇌ H+ + N-Formyl-L-glutamate + 5,6,7,8-Tetrahydrofolate in the cytosol. 5-Formyltetrahydrofolate:L-glutamate N-formiminotransferase, encoded by C8J_RS00490 or WP_002866723.1.
- ATP + L-glutamate + 5,6,7,8-Tetrahydrofolate → ADP + H+ + phosphate + Tetrahydrofolyl-[Glu](2) in the cytosol. TetrahydrofolateL-glutamate gamma-ligase (ADP-forming) (EC 6.3.2.17), encoded by 407148.6.1039_11_19.peg. MetaNetX MNXR82872.
- 5-Formiminotetrahydrofolate + L-glutamate ⇌ N-Formimidoyl-L-glutamate + H+ + 5,6,7,8-Tetrahydrofolate in the cytosol. Glutamate formiminotransferase (EC 2.1.2.5) @ Glutamate formyltransferase, encoded by WP_002866723.1 or C8J_RS00490. MetaNetX MNXR32839.
- Glycine + NAD+ + 5,6,7,8-Tetrahydrofolate → CO2 + 5,10-Methylenetetrahydrofolate + NADH + Ammonium in the cytosol. Glycine Cleavage System (EC 2.1.2.10), encoded by WP_002866343.1 or C8J_RS00915. MetaNetX MNXR83036.
- 5-Methyltetrahydrofolate + NADP+ ⇌ 2 H+ + 5,10-Methylenetetrahydrofolate + NADPH in the cytosol. methylenetetrahydrofolate reductase NADPH2 (EC 1.5.1.20), encoded by C8J_RS05920. MetaNetX MNXR3645.
- 5,10-Methylenetetrahydrofolate + NADP+ ⇌ 5,10-Methenyltetrahydrofolate + NADPH in the cytosol. Methylenetetrahydrofolate Dehydrogenase (NADP) (EC 1.5.1.5), encoded by C8J_RS04150 and C8J_RS04150. Rhea 22815; KEGG R01220; MetaNetX MNXR101749.
- 5-formyltetrahydrofolate(2-) + H+ ⇌ H2O + 5,10-Methenyltetrahydrofolate in the cytosol. aminomethyltransferase, encoded by WP_002866343.1 or C8J_RS00915. MetaNetX MNXR2272.
- H2O + 5,10-Methenyltetrahydrofolate ⇌ 10-Formyltetrahydrofolate + H+ in the cytosol. Methenyltetrahydrofolate Cyclohydrolase (EC 3.5.4.9), encoded by C8J_RS04150 and C8J_RS04150. Rhea 23703; KEGG R01655; MetaNetX MNXR101748.
- 10-Formyltetrahydrofolate + ATP + 4 L-glutamate → 10-formyltetrahydrofolate-[Glu](5) + ADP + 3 H2O + H+ + phosphate in the cytosol. Folylpolyglutamate Synthetase (10Fthf) (EC 6.3.2.17), encoded by C8J_RS05340 and C8J_RS05340. MetaNetX MNXR81305.
- 10-Formyltetrahydrofolate + H2O → Formate + H+ + 5,6,7,8-Tetrahydrofolate in the cytosol. formyltetrahydrofolate deformylase (EC 3.5.1.10), encoded by C8J_RS03845 or WP_002857007.1. MetaNetX MNXR2317.
- ATP + 7,8-Dihydrofolate + Formate ⇌ 10-Formyldihydrofolate + ADP + phosphate in the cytosol. Formate:dihydrofolate ligase (ADP-forming), encoded by WP_002866793.1.
- N2-Formyl-N1-(5-phospho-D-ribosyl)glycinamide + 2 H+ + 5,6,7,8-Tetrahydrofolate ⇌ N1-(5-Phospho-D-ribosyl)glycinamide + H2O + 5,10-Methenyltetrahydrofolate in the cytosol. rxn03005, encoded by WP_002866343.1 or C8J_RS00915.
- 2-Amino-4-hydroxy-6-hydroxymethyl-7,8-dihydropteridine diphosphate + 4-Aminobenzoate → Dihydropteroate + Diphosphate in the cytosol. dihydropteroate synthase (EC 2.5.1.15), encoded by 407148.6.556_16.peg. MetaNetX MNXR69004.
- meso-2,6-Diaminoheptanedioate + H2O + NADP+ ⇌ H+ + L-2-Amino-6-oxopimelate + NADPH + Ammonium in the cytosol. Meso-diaminopimelate D-dehydrogenase (EC 1.4.1.16), encoded by 407148.6.299.peg. MetaNetX MNXR93769.
- 7,8-dihydroneopterin 3-triphosphate(4-) + H2O → Dihydroneopterin monophosphate + H+ + Diphosphate in the cytosol. Dihydroneopterin triphosphate pyrophosphatase (EC 3.6.1.-), no gene assigned. MetaNetX MNXR1717.
- Dihydroneopterin monophosphate + H2O → Dihydroneopterin + phosphate in the cytosol. Dihydroneopterin monophosphate dephosphorylase (EC 3.6.1.-), no gene assigned. MetaNetX MNXR1716.
- Dihydroneopterin → 2-Amino-4-hydroxy-6-hydroxymethyl-7,8-dihydropteridine + glycolaldehyde in the cytosol. dihydroneopterin aldolase (EC 4.1.2.25), encoded by 407148.6.341_7.peg. MetaNetX MNXR1567.
- 2-Amino-4-hydroxy-6-hydroxymethyl-7,8-dihydropteridine + ATP → 2-Amino-4-hydroxy-6-hydroxymethyl-7,8-dihydropteridine diphosphate + AMP + H+ in the cytosol. 2-amino-4-hydroxy-6-hydroxymethyldihydropteridine diphosphokinase (EC 2.7.6.3), encoded by 407148.6.62.peg. MetaNetX MNXR55638.
- 5-formyltetrahydrofolate(2-) + ATP → ADP + 5,10-Methenyltetrahydrofolate + phosphate in the cytosol. 5-Formethyltetrahydrofolate Cyclo-Ligase (EC 6.3.3.2), encoded by C8J_RS05950 or WP_002860439.1. Rhea 10491; KEGG R02301; MetaNetX MNXR99668.
- GTP + H2O → Formamidopyrimidine nucleoside triphosphate in the cytosol. GTP 7, 8-8, 9-Dihydrolase (EC 3.5.4.16), encoded by C8J_RS00950. MetaNetX MNXR2834.
- Formamidopyrimidine nucleoside triphosphate + H2O → 2,5-Diaminopyrimidine nucleoside triphosphate + Formate + H+ in the cytosol. Formamidopyrimidine Nucleoside Triphosphate 7, 8-8, 9-Dihydrolase (EC 3.5.4.16), encoded by C8J_RS00950. MetaNetX MNXR85297.
- 2,5-Diaminopyrimidine nucleoside triphosphate → 2,5-Diamino-6-(5-triphosphoryl-3,4-trihydroxy-2-oxopentyl)- amino-4-oxopyrimidine in the cytosol. GTP 7, 8-8, 9-Dihydrolase (EC 3.5.4.16), encoded by C8J_RS00950. MetaNetX MNXR74388.
- 7,8-dihydroneopterin 3-triphosphate(4-) + H2O → 2,5-Diamino-6-(5-triphosphoryl-3,4-trihydroxy-2-oxopentyl)- amino-4-oxopyrimidine in the cytosol. 2-Amino-4-Hydroxy-6- (Erythro-1, 2, 3-Trihydroxypropyl) Dihydropteridine Triphosphate 7, 8-8, 9-Dihydrolase (EC 3.5.4.16), encoded by C8J_RS00950. MetaNetX MNXR74304.